Published model AraGEM: Biosynthesis of unsaturated fatty acids
Organism: Arabidopsis thaliana
25 reactions and 15 genes.
The model file names no subsystems; reactions are grouped by the subsystem or pathway that their identifiers have in BiGG, VMH, KEGG or MetaCyc, so a group may be only a fragment of its pathway.

reaction | equation | compartment | EC | gene rule | PMID
R07759_c: 3-oxoacyl-(acyl-carrier protein) reductase, chloroplast / 3-ketoacyl-acyl carrier protein reductase | 3-Oxostearoyl-CoA + H+_c + NADPH → 3-Hydroxyoctadecanoyl-CoA + NADP+ | cytosol | - | AT1G24360 or AT1G63380 or AT3G03980 or AT3G04000 or AT4G13180 | -
R07760_c: PAS2 (PASTICCINO 2) | 3-Hydroxyoctadecanoyl-CoA → H2O_c + (2E)-Octadecenoyl-CoA | cytosol | - | PAS2 | -
R08174_c: acyl-CoA thioesterase family protein | H2O_c + Stearoyl-CoA → CoA_c + Octadecanoic acid | cytosol | - | AT1G01710 | -
R08175_c: acyl-CoA thioesterase family protein | Eicosanoyl-CoA + H2O_c → CoA_c + Icosanoic acid | cytosol | - | AT1G01710 | -
R08176_c: acyl-CoA thioesterase family protein | H2O_c + Oleoyl-CoA → CoA_c + (9Z)-Octadecenoic acid | cytosol | - | AT1G01710 | -
R08177_c: acyl-CoA thioesterase family protein | H2O_c + Linoleoyl-CoA → CoA_c + Linoleate | cytosol | - | AT1G01710 | -
R08178_c: acyl-CoA thioesterase family protein | H2O_c + (9Z,12Z,15Z)-Octadecatrienoyl-CoA → CoA_c + (9Z,12Z,15Z)-Octadecatrienoic acid | cytosol | - | AT1G01710 | -
R08179_c: acyl-CoA thioesterase family protein | H2O_c + (5Z,8Z,11Z,14Z,17Z)-Icosapentaenoyl-CoA → CoA_c + (5Z,8Z,11Z,14Z,17Z)-Icosapentaenoic acid | cytosol | - | AT1G01710 | -
R08180_c: acyl-CoA thioesterase family protein | H2O_c + (4Z,7Z,10Z,13Z,16Z,19Z)-Docosahexaenoyl-CoA → CoA_c + (4Z,7Z,10Z,13Z,16Z,19Z)-Docosahexaenoic acid | cytosol | - | AT1G01710 | -
R08181_c: acyl-CoA thioesterase family protein | H2O_c + gamma-Linolenoyl-CoA → CoA_c + (6Z,9Z,12Z)-Octadecatrienoic acid | cytosol | - | AT1G01710 | -
R08182_c: acyl-CoA thioesterase family protein | 8,11,14-Eicosatrienoyl-CoA + H2O_c → CoA_c + (8Z,11Z,14Z)-Icosatrienoic acid | cytosol | - | AT1G01710 | -
R08183_c: acyl-CoA thioesterase family protein | Arachidonyl-CoA + H2O_c → CoA_c + (5Z,8Z,11Z,14Z)-Icosatetraenoic acid | cytosol | - | AT1G01710 | -
R08184_c: acyl-CoA thioesterase family protein | Docosanoyl-CoA + H2O_c → CoA_c + Docosanoic acid | cytosol | - | AT4G00520 | -
R08185_c: acyl-CoA thioesterase family protein | H2O_c + Tetracosanoyl-CoA → CoA_c + Tetracosanoic acid | cytosol | - | AT4G00520 | -
R08186_c: acyl-CoA thioesterase family protein | H2O_c + Icosenoyl-CoA → CoA_c + Icosenoic acid | cytosol | - | AT4G00520 | -
R08187_c: acyl-CoA thioesterase family protein | Docosenoyl-CoA + H2O_c → CoA_c + (13Z)-Docosenoic acid | cytosol | - | AT4G00520 | -
R08188_c: acyl-CoA thioesterase family protein | H2O_c + Tetracosenoyl-CoA → CoA_c + (15Z)-Tetracosenoic acid | cytosol | - | AT4G00520 | -
R08189_c: acyl-CoA thioesterase family protein | H2O_c + (7Z,10Z,13Z,16Z,19Z)-Docosapentaenoyl-CoA → CoA_c + (7Z,10Z,13Z,16Z,19Z)-Docosa-7,10,13,16,19-pentaenoic acid | cytosol | - | AT4G00520 | -
R08190_c: acyl-CoA thioesterase family protein | H2O_c + (11Z,14Z)-Icosadienoyl-CoA → CoA_c + Icosadienoic acid | cytosol | - | AT4G00520 | -
R08191_c: acyl-CoA thioesterase family protein | H2O_c + (7Z,10Z,13Z,16Z)-Docosatetraenoyl-CoA → 7,10,13,16-Docosatetraenoic acid + CoA_c | cytosol | - | AT4G00520 | -
R08192_c: acyl-CoA thioesterase family protein | H2O_c + (11Z,14Z,17Z)-Icosatrienoyl-CoA → CoA_c + Icosatrienoic acid | cytosol | - | AT4G00520 | -
R08273_c: acyl-CoA thioesterase family protein | H2O_c + (13Z,16Z)-Docosadi-13,16-enoyl-CoA → 13,16-Docosadienoic acid + CoA_c | cytosol | - | AT4G00520 | -
R07761_c: ATTSC13/CER10/ECR/TSC13 (ENOYL-COA REDUCTASE); 3-oxo-5-alpha-steroid 4-dehydrogenase/ fatty acid elongase/ trans-2-enoyl-CoA reductase (NADPH) | H+_c + NADPH + (2E)-Octadecenoyl-CoA → NADP+ + Stearoyl-CoA | cytosol | - | CER10 | -
R07934_c: ACX3 (ACYL-COA OXIDASE 3); acyl-CoA oxidase | FAD + (6Z,9Z,12Z,15Z,18Z,21Z)-Tetracosahexaenoyl-CoA → FADH2 + (2E,6Z,9Z,12Z,15Z,18Z,21Z)-Tetracosahepta-2,6,9,12,15,18,21-enoyl-CoA | cytosol | - | ACX3 or ACX6 or ACX5 or ACX4 or ACX1 or ACX2 | -
R07950_c: ACX3 (ACYL-COA OXIDASE 3); acyl-CoA oxidase | FAD + (6Z,9Z,12Z,15Z,18Z)-Tetracosapentaenoyl-CoA → FADH2 + (2E,6Z,9Z,12Z,15Z,18Z)-Tetracosahexa-2,6,9,12,15,18-enoyl-CoA | cytosol | - | ACX3 or ACX6 or ACX5 or ACX4 or ACX1 or ACX2 | -